Metabolic pathways - Apis cerana (Asiatic honeybee) (part 3 of 9)
KEGG pathway acer01100
Organism: Apis cerana (Asiatic honeybee) (Eukaryotes > Animals > Insects > Hymenoptera)
Derived from the reference map by orthology, which does not show that the pathway is active here.

## Molybdenum cofactor biosynthesis, GTP => molybdenum cofactor (module M00880, complete in this genome)
4. Molybdopterin <=> Adenylated molybdopterin. ATP + Molybdopterin <=> Diphosphate + Adenylated molybdopterin (R09726, EC 2.7.7.75). Catalysed by gephyrin: cin (107999570).
5. Adenylated molybdopterin <=> Molybdoenzyme molybdenum cofactor. Adenylated molybdopterin + Molybdate <=> Molybdoenzyme molybdenum cofactor + AMP + H2O (R09735, EC 2.10.1.1). Catalysed by gephyrin: cin.

## Guanine ribonucleotide degradation, GMP => Urate (module M00959, complete in this genome)
1. GMP <=> Guanosine. GMP + H2O <=> Guanosine + Orthophosphate (R01227, EC 3.1.3.5). Catalysed by 5'-nucleotidase: Nt5b; 5'-nucleotidase: 107993043, 108001036.
2. Guanosine <=> Guanine. Guanosine + Orthophosphate <=> Guanine + alpha-D-Ribose 1-phosphate (R02147, EC 2.4.2.1). Catalysed by purine-nucleoside phosphorylase: 107992440.
3. Guanine <=> Xanthine. Guanine + H2O <=> Xanthine + Ammonia (R01676, EC 3.5.4.3). Catalysed by guanine deaminase: DhpD (107996887).
4. Xanthine <=> Urate. Reaction R02103 (107992582, ry), as in step 7 of module M00958. Alternatively: Reaction R02107 (107992582, ry), as in step 7 of module M00958.

## Methionine degradation (module M00035, complete in this genome)
1. L-Methionine <=> S-Adenosyl-L-methionine. Orthophosphate + Diphosphate + S-Adenosyl-L-methionine <=> ATP + L-Methionine + H2O (R00177, EC 2.5.1.6). Catalysed by S-adenosylmethionine synthetase: Sam-S (107993201).
2. S-Adenosyl-L-methionine <=> S-Adenosyl-L-homocysteine. S-Adenosyl-L-methionine + DNA cytosine <=> S-Adenosyl-L-homocysteine + 5-Methylcytosine in DNA (R04858, EC 2.1.1.37). Catalysed by DNA (cytosine-5)-methyltransferase 1: 108001138, Dnmt1a (108002255).
3. S-Adenosyl-L-homocysteine <=> L-Homocysteine. S-Adenosyl-L-homocysteine + H2O <=> Adenosine + L-Homocysteine (R00192, EC 3.13.2.1). Catalysed by adenosylhomocysteinase: Ahcy (107995037), 108004353.
4. L-Serine + L-Homocysteine <=> L-Cystathionine. L-Serine + L-Homocysteine <=> L-Cystathionine + H2O (R01290, EC 4.2.1.22). Catalysed by cystathionine beta-synthase: Cbs (108003422).

## Adenine ribonucleotide biosynthesis, IMP => ADP,ATP (module M00049, complete in this genome)
1. IMP <=> N6-(1,2-Dicarboxyethyl)-AMP. GTP + IMP + L-Aspartate <=> GDP + Orthophosphate + N6-(1,2-Dicarboxyethyl)-AMP (R01135, EC 6.3.4.4). Catalysed by adenylosuccinate synthase: Adss (108004135).
2. N6-(1,2-Dicarboxyethyl)-AMP <=> AMP. N6-(1,2-Dicarboxyethyl)-AMP <=> Fumarate + AMP (R01083, EC 4.3.2.2). Catalysed by adenylosuccinate lyase: Adsl.
3. AMP => ADP. ATP + AMP <=> 2 ADP (R00127, EC 2.7.4.3). Catalysed by adenylate kinase: 107993832, 107997111, Ak2 (107999988); adenylate kinase: Ak6 (108003223). Alternatively: Nucleoside triphosphate + AMP <=> NDP + ADP (R00333, EC 2.7.4.10). Catalysed by nucleoside-triphosphate--adenylate kinase: Ak3 (107995813).
4. ADP <=> ATP. ATP + NDP <=> ADP + Nucleoside triphosphate (R00331, EC 2.7.4.6). Catalysed by nucleoside-diphosphate kinase: 107995391, nmdyn-D7, awd.

## Inositol phosphate metabolism, PI=> PIP2 => Ins(1,4,5)P3 => Ins(1,3,4,5)P4 (module M00130, complete in this genome)
1. 1-Phosphatidyl-D-myo-inositol <=> 1-Phosphatidyl-1D-myo-inositol 4-phosphate. ATP + 1-Phosphatidyl-D-myo-inositol <=> ADP + 1-Phosphatidyl-1D-myo-inositol 4-phosphate (R03361, EC 2.7.1.67). Catalysed by phosphatidylinositol 4-kinase A: Pi4KIIIalpha (108000943); phosphatidylinositol 4-kinase type 2: Pi4KIIalpha (108001126); phosphatidylinositol 4-kinase B: fwd (107995535).
2. 1-Phosphatidyl-1D-myo-inositol 4-phosphate <=> 1-Phosphatidyl-D-myo-inositol 4,5-bisphosphate. ATP + 1-Phosphatidyl-1D-myo-inositol 4-phosphate <=> ADP + 1-Phosphatidyl-D-myo-inositol 4,5-bisphosphate (R03469, EC 2.7.1.68). Catalysed by 1-phosphatidylinositol-4-phosphate 5-kinase: PIP5K59B (107993542).
3. 1-Phosphatidyl-D-myo-inositol 4,5-bisphosphate <=> D-myo-Inositol 1,4,5-trisphosphate. 1-Phosphatidyl-D-myo-inositol 4,5-bisphosphate + H2O <=> D-myo-Inositol 1,4,5-trisphosphate + 1,2-Diacyl-sn-glycerol (R03435, EC 3.1.4.11). Catalysed by phosphatidylinositol phospholipase C, gamma-1: sl (108004149); phosphatidylinositol phospholipase C, beta: 107995208, Plc21C (108001978), 108002373; phosphatidylinositol phospholipase C, epsilon: 107999048.
4. D-myo-Inositol 1,4,5-trisphosphate <=> 1D-myo-Inositol 1,3,4,5-tetrakisphosphate. ATP + D-myo-Inositol 1,4,5-trisphosphate <=> ADP + 1D-myo-Inositol 1,3,4,5-tetrakisphosphate (R03433, EC 2.7.1.127). Catalysed by 1D-myo-inositol-triphosphate 3-kinase: 107995850, IP3K1 (108001749).

## Inositol phosphate metabolism, Ins(1,3,4,5)P4 => Ins(1,3,4)P3 => myo-inositol (module M00131, complete in this genome)
1. 1D-myo-Inositol 1,3,4,5-tetrakisphosphate <=> 1D-myo-Inositol 1,3,4-trisphosphate. 1D-myo-Inositol 1,3,4,5-tetrakisphosphate + H2O <=> 1D-myo-Inositol 1,3,4-trisphosphate + Orthophosphate (R03430, EC 3.1.3.56). Catalysed by inositol polyphosphate 5-phosphatase INPP5A: 5PtaseI (107996608); inositol polyphosphate 5-phosphatase INPP5J/K: 108001097.
2. 1D-myo-Inositol 1,3,4-trisphosphate <=> D-myo-Inositol 3,4-bisphosphate. 1D-myo-Inositol 1,3,4-trisphosphate + H2O <=> D-myo-Inositol 3,4-bisphosphate + Orthophosphate (R03427, EC 3.1.3.57). Catalysed by inositol polyphosphate 1-phosphatase: Ipp (108002365).
3. D-myo-Inositol 3,4-bisphosphate <=> 1D-myo-Inositol 3-phosphate. D-myo-Inositol 3,4-bisphosphate + H2O <=> 1D-myo-Inositol 3-phosphate + Orthophosphate (R04372, EC 3.1.3.66). Catalysed by inositol polyphosphate-4-phosphatase: 107997456.
4. 1D-myo-Inositol 3-phosphate <=> myo-Inositol. 1D-myo-Inositol 3-phosphate + H2O <=> myo-Inositol + Orthophosphate (R01187, EC 3.1.3.25). Catalysed by myo-inositol-1(or 4)-monophosphatase: 107994219, 107996237, 107996240, 107996241.

## Glycosaminoglycan biosynthesis, linkage tetrasaccharide (module M00057, complete in this genome)
1. [Protein]-L-serine <=> (Xyl)1 (Ser)1. UDP-D-xylose + [Protein]-L-serine <=> UDP + G00154 (R05925, EC 2.4.2.26). Catalysed by protein xylosyltransferase: oxt (108004470).
2. (Xyl)1 (Ser)1 <=> (Gal)1 (Xyl)1 (Ser)1. UDP-D-galactose + G00154 <=> UDP + G00155 (R05926, EC 2.4.1.133). Catalysed by xylosylprotein 4-beta-galactosyltransferase: beta4GalT7 (107998423).
3. (Gal)1 (Xyl)1 (Ser)1 <=> (Gal)2 (Xyl)1 (Ser)1. UDP-D-galactose + G00155 <=> UDP + G00156 (R05927, EC 2.4.1.134). Catalysed by galactosylxylosylprotein 3-beta-galactosyltransferase: beta3GalTII (108003457).
4. (Gal)2 (Xyl)1 (Ser)1 <=> (Gal)2 (GlcA)1 (Xyl)1 (Ser)1. UDP-D-glucuronate + G00156 <=> UDP + G00157 (R05928, EC 2.4.1.135). Catalysed by galactosylgalactosylxylosylprotein 3-beta-glucuronosyltransferase 3: GlcAT-I (108004368).

## Glycine cleavage system (module M00621, complete in this genome)
1. Glycine + Lipoylprotein <=> [Protein]-S8-aminomethyldihydrolipoyllysine + CO2 (R03425, EC 1.4.4.2). Catalysed by glycine cleavage system P protein (glycine dehydrogenase): 107996455.
2. [Protein]-S8-aminomethyldihydrolipoyllysine + Tetrahydrofolate <=> Dihydrolipoylprotein + 5,10-Methylenetetrahydrofolate + Ammonia (R04125, EC 2.1.2.10). Catalysed by glycine cleavage system T protein (aminomethyltransferase): 107994525.
3. Dihydrolipoylprotein <=> Lipoylprotein. Dihydrolipoylprotein + NAD+ <=> Lipoylprotein + NADH + H+ (R03815, EC 1.8.1.4). Catalysed by dihydrolipoyl dehydrogenase: 107994798, 108000330.
4. From the substrate of step 2: Glycine + Tetrahydrofolate <=> Ammonia + 5,10-Methylenetetrahydrofolate. Glycine + Tetrahydrofolate + NAD+ <=> 5,10-Methylenetetrahydrofolate + Ammonia + CO2 + NADH + H+ (R01221, EC 1.4.1.27). Catalysed by glycine cleavage system P protein (glycine dehydrogenase): 107996455; dihydrolipoyl dehydrogenase: 107994798, 108000330; glycine cleavage system T protein (aminomethyltransferase): 107994525; glycine cleavage system H protein: ppl (107992757).

## Galactose degradation, Leloir pathway, galactose => alpha-D-glucose-1P (module M00632, complete in this genome)
1. D-Galactose <=> alpha-D-Galactose (R10619, EC 5.1.3.3). Catalysed by aldose 1-epimerase: 107993568, 107993694, 107995563.
2. alpha-D-Galactose <=> alpha-D-Galactose 1-phosphate. ATP + alpha-D-Galactose <=> ADP + alpha-D-Galactose 1-phosphate (R01092, EC 2.7.1.6). Catalysed by galactokinase: 107995377, 107998547.
3. alpha-D-Galactose 1-phosphate + UDP-glucose <=> UDP-alpha-D-galactose + D-Glucose 1-phosphate. UDP-glucose + alpha-D-Galactose 1-phosphate <=> D-Glucose 1-phosphate + UDP-alpha-D-galactose (R00955, EC 2.7.7.12). Catalysed by UDPglucose--hexose-1-phosphate uridylyltransferase: 107994010.
4. UDP-alpha-D-galactose <=> UDP-glucose. UDP-glucose <=> UDP-alpha-D-galactose (R00291, EC 5.1.3.2). Catalysed by UDP-glucose 4-epimerase: 107999543, Gale (108000827).

## Fatty acid biosynthesis, initiation (module M00082, complete in this genome)
1. Acetyl-CoA <=> Malonyl-CoA. ATP + Acetyl-CoA + HCO3- <=> ADP + Orthophosphate + Malonyl-CoA (R00742, EC 6.4.1.2). Catalysed by acetyl-CoA carboxylase / biotin carboxylase 1: ACC (107998916).
2. Malonyl-CoA <=> Malonyl-[acyl-carrier protein]. Malonyl-CoA + Acyl-carrier protein <=> CoA + Malonyl-[acyl-carrier protein] (R01626, EC 2.3.1.39, 2.3.1.85). Catalysed by [acyl-carrier-protein] S-malonyltransferase: beg (107997835); fatty acid synthase, animal type: 107993563, FASN1.
3. From the substrate of step 1: Acetyl-CoA <=> Acetyl-[acyl-carrier protein]. Acetyl-CoA + Acyl-carrier protein <=> CoA + Acetyl-[acyl-carrier protein] (R01624, EC 2.3.1.85). Catalysed by fatty acid synthase, animal type: 107993563, FASN1.
4. Acetyl-[acyl-carrier protein] + Malonyl-[acyl-carrier protein] <=> Acetoacetyl-[acp]. Reaction R04355 (107993563, FASN1, 107998222), as in step 1 of module M00083.

## Triacylglycerol biosynthesis (module M00089, complete in this genome)
1. sn-Glycerol 3-phosphate <=> 1-Acyl-sn-glycerol 3-phosphate. sn-Glycerol 3-phosphate + Acyl-CoA <=> 1-Acyl-sn-glycerol 3-phosphate + CoA (R00851, EC 2.3.1.15). Catalysed by glycerol-3-phosphate O-acyltransferase 1/2: mino (107996330); glycerol-3-phosphate O-acyltransferase 3/4: Gpat4 (107996354).
2. 1-Acyl-sn-glycerol 3-phosphate <=> Phosphatidate. Phosphatidate + CoA <=> 1-Acyl-sn-glycerol 3-phosphate + Acyl-CoA (R02241, EC 2.3.1.51). Catalysed by lysophosphatidate acyltransferase: 107995698, 107995699, 107995700, Agpat1 (107997028); lysocardiolipin and lysophospholipid acyltransferase: 107994849; lysophospholipid acyltransferase 1/2: oys (107993491); lysophosphatidic acid acyltransferase / lysophosphatidylinositol acyltransferase: 108001389.
3. Phosphatidate <=> 1,2-Diacyl-sn-glycerol. Phosphatidate + H2O <=> 1,2-Diacyl-sn-glycerol + Orthophosphate (R02239, EC 3.1.3.4). Catalysed by phospholipid phosphatase: 108002200, wun (108002410), 114578091; phosphatidate phosphatase LPIN: Lpin (108002993).
4. 1,2-Diacyl-sn-glycerol <=> Triacylglycerol. Triacylglycerol + CoA <=> 1,2-Diacyl-sn-glycerol + Acyl-CoA (R02251, EC 2.3.1.20). Catalysed by diacylglycerol O-acyltransferase 1: mdy (107996211).

## UDP-GlcNAc biosynthesis, eukaryotes, Fru-6P => UDP-GlcNAc (module M00892, complete in this genome)
1. D-Fructose 6-phosphate <=> D-Glucosamine 6-phosphate. L-Glutamine + D-Fructose 6-phosphate <=> L-Glutamate + D-Glucosamine 6-phosphate (R00768, EC 2.6.1.16). Catalysed by glutamine---fructose-6-phosphate transaminase (isomerizing): Gfat2 (108003420).
2. D-Glucosamine 6-phosphate <=> N-Acetyl-D-glucosamine 6-phosphate. Acetyl-CoA + D-Glucosamine 6-phosphate <=> CoA + N-Acetyl-D-glucosamine 6-phosphate (R02058, EC 2.3.1.4). Catalysed by glucosamine-phosphate N-acetyltransferase: Gnpnat (107994404).
3. N-Acetyl-D-glucosamine 6-phosphate <=> N-Acetyl-alpha-D-glucosamine 1-phosphate (R08193, EC 5.4.2.3). Catalysed by phosphoacetylglucosamine mutase: nst (108002209).
4. N-Acetyl-alpha-D-glucosamine 1-phosphate <=> UDP-N-acetyl-alpha-D-glucosamine. UTP + N-Acetyl-alpha-D-glucosamine 1-phosphate <=> Diphosphate + UDP-N-acetyl-alpha-D-glucosamine (R00416, EC 2.7.7.23). Catalysed by UDP-N-acetylglucosamine/UDP-N-acetylgalactosamine diphosphorylase: mmy (107995949).

## Proline metabolism (module M00972, complete in this genome)
1. L-Ornithine <=> L-Glutamate 5-semialdehyde. L-Ornithine + 2-Oxoglutarate <=> L-Glutamate 5-semialdehyde + L-Glutamate (R00667, EC 2.6.1.13). Catalysed by ornithine--oxo-acid transaminase: 108000392, 108000394, 108000786, 108000797.
2. L-Glutamate 5-semialdehyde <=> (S)-1-Pyrroline-5-carboxylate. L-Glutamate 5-semialdehyde <=> (S)-1-Pyrroline-5-carboxylate + H2O (R03314). Non-enzymatic.
3. (S)-1-Pyrroline-5-carboxylate <=> L-Proline. L-Proline + NAD+ <=> (S)-1-Pyrroline-5-carboxylate + NADH + H+ (R01248, EC 1.5.1.2). Catalysed by pyrroline-5-carboxylate reductase: 107997918, P5cr (107998629). Alternatively: L-Proline + NADP+ <=> (S)-1-Pyrroline-5-carboxylate + NADPH + H+ (R01251, EC 1.5.1.2). Catalysed by pyrroline-5-carboxylate reductase: 107997918, P5cr.
4. L-Proline <=> (S)-1-Pyrroline-5-carboxylate. L-Proline + Quinone <=> (S)-1-Pyrroline-5-carboxylate + Hydroquinone (R01253, EC 1.5.5.2). Catalysed by proline dehydrogenase: slgA (107992705).

## GPI-anchor remodeling (module M00983, complete in this genome)
1. C22970 <=> C22971. C22970 + H2O <=> C22971 + Hexadecanoic acid (R13398, EC 3.-.-.-). Catalysed by GPI inositol-deacylase: PGAP1 (107998595).
2. C22971 <=> C22963. C22971 + H2O <=> C22963 + Ethanolamine phosphate (R13399, EC 3.1.-.-). Catalysed by ethanolamine phosphate phosphodiesterase: PGAP5 (107995042), Mppe (108003284).
3. C22963 <=> C22964. C22963 + H2O <=> C22964 + Unsaturated fatty acid (R13394, EC 3.1.1.-). Catalysed by post-GPI attachment to proteins factor 3: PGAP3 (107998896).
4. C22964 <=> C22965. C22964 + Stearoyl-CoA <=> C22965 + CoA (R13396, EC 2.3.1.-). Catalysed by post-GPI attachment to proteins factor 2: 107994810, 108002327.

## Serine biosynthesis, glycerate-3P => serine (module M00020, complete in this genome)
1. 3-Phospho-D-glycerate <=> 3-Phosphonooxypyruvate. 3-Phospho-D-glycerate + NAD+ <=> 3-Phosphonooxypyruvate + NADH + H+ (R01513, EC 1.1.1.95). Catalysed by D-3-phosphoglycerate dehydrogenase / 2-oxoglutarate reductase: 108004180.
2. 3-Phosphonooxypyruvate <=> O-Phospho-L-serine. O-Phospho-L-serine + 2-Oxoglutarate <=> 3-Phosphonooxypyruvate + L-Glutamate (R04173, EC 2.6.1.52). Catalysed by phosphoserine aminotransferase: 107998640.
3. O-Phospho-L-serine <=> L-Serine. O-Phospho-L-serine + H2O <=> L-Serine + Orthophosphate (R00582, EC 3.1.3.3). Catalysed by phosphoserine phosphatase: aay (107998033).

## GABA (gamma-Aminobutyrate) shunt (module M00027, complete in this genome)
1. L-Glutamate <=> 4-Aminobutanoate. L-Glutamate <=> 4-Aminobutanoate + CO2 (R00261, EC 4.1.1.15). Catalysed by glutamate decarboxylase: Gad1 (107996223).
2. 4-Aminobutanoate <=> Succinate semialdehyde. 4-Aminobutanoate + 2-Oxoglutarate <=> Succinate semialdehyde + L-Glutamate (R01648, EC 2.6.1.19). Catalysed by 4-aminobutyrate aminotransferase / (S)-3-amino-2-methylpropionate transaminase: 107998134, Gabat (108000010).
3. Succinate semialdehyde <=> Succinate. Succinate semialdehyde + NAD+ + H2O <=> Succinate + NADH + H+ (R00713, EC 1.2.1.24). Catalysed by succinate-semialdehyde dehydrogenase: Ssadh (108001174).

## Inositol phosphate metabolism, Ins(1,3,4)P3 => phytate (module M00132, complete in this genome)
1. 1D-myo-Inositol 1,3,4-trisphosphate <=> 1D-myo-Inositol 1,3,4,6-tetrakisphosphate. ATP + 1D-myo-Inositol 1,3,4-trisphosphate <=> ADP + 1D-myo-Inositol 1,3,4,6-tetrakisphosphate (R03429, EC 2.7.1.159). Catalysed by inositol-1,3,4-trisphosphate 5/6-kinase / inositol-tetrakisphosphate 1-kinase: 107994503.
2. 1D-myo-Inositol 1,3,4,6-tetrakisphosphate <=> 1D-myo-Inositol 1,3,4,5,6-pentakisphosphate. ATP + 1D-myo-Inositol 1,3,4,6-tetrakisphosphate <=> ADP + 1D-myo-Inositol 1,3,4,5,6-pentakisphosphate (R03478, EC 2.7.1.140). Catalysed by inositol-polyphosphate multikinase: Ipk2 (108002233).
3. 1D-myo-Inositol 1,3,4,5,6-pentakisphosphate <=> Phytic acid. Phytic acid + ADP <=> 1D-myo-Inositol 1,3,4,5,6-pentakisphosphate + ATP (R05202, EC 2.7.1.158). Catalysed by inositol-pentakisphosphate 2-kinase: Ipk1 (107999585).

## Glycosaminoglycan biosynthesis, heparan sulfate backbone (module M00059, complete in this genome)
1. (Gal)2 (GlcA)1 (Xyl)1 (Ser)1 <=> (Gal)2 (GlcA)1 (GlcNAc)1 (Xyl)1 (Ser)1. UDP-N-acetyl-D-glucosamine + G00157 <=> UDP + G00162 (R05930, EC 2.4.1.223). Catalysed by alpha-1,4-N-acetylglucosaminyltransferase EXTL3: botv (108001564).
2. (Gal)2 (GlcA)1 (GlcNAc)1 (Xyl)1 (Ser)1 <=> (Gal)2 (GlcA)2 (GlcNAc)1 (Xyl)1 (Ser)1. UDP-D-glucuronate + G00162 <=> UDP + G00163 (R05935, EC 2.4.1.225). Catalysed by glucuronyl/N-acetylglucosaminyl transferase EXT1: ttv (107999513); glucuronyl/N-acetylglucosaminyl transferase EXT2: sotv (107997927).
3. (Gal)2 (GlcA)2 (GlcNAc)1 (Xyl)1 (Ser)1 <=> (Gal)2 (GlcA)2 (GlcNAc)2 (Xyl)1 (Ser)1. UDP-N-acetyl-D-glucosamine + G00163 <=> UDP + G00164 (R05936, EC 2.4.1.224). Catalysed by alpha-1,4-N-acetylglucosaminyltransferase EXTL3: botv.

## Proline biosynthesis, glutamate => proline (module M00015, complete in this genome)
1. L-Glutamate <=> L-Glutamyl 5-phosphate. ATP + L-Glutamate <=> ADP + L-Glutamyl 5-phosphate (R00239, EC 2.7.2.11). Catalysed by delta-1-pyrroline-5-carboxylate synthetase: P5CS (108003566).
2. L-Glutamyl 5-phosphate <=> L-Glutamate 5-semialdehyde. L-Glutamate 5-semialdehyde + Orthophosphate + NADP+ <=> L-Glutamyl 5-phosphate + NADPH + H+ (R03313, EC 1.2.1.41). Catalysed by delta-1-pyrroline-5-carboxylate synthetase: P5CS.
3. L-Glutamate 5-semialdehyde <=> (S)-1-Pyrroline-5-carboxylate. L-Glutamate 5-semialdehyde <=> (S)-1-Pyrroline-5-carboxylate + H2O (R03314). Non-enzymatic.
4. (S)-1-Pyrroline-5-carboxylate <=> L-Proline. Reaction R01251 (107997918, P5cr), as in step 3 of module M00972.

## Acylglycerol degradation (module M00098, complete in this genome)
1. Triacylglycerol <=> 1,2-Diacyl-sn-glycerol. Triacylglycerol + H2O <=> 1,2-Diacyl-sn-glycerol + Fatty acid (R02250, EC 3.1.1.3). Catalysed by pancreatic triacylglycerol lipase: 107993516, 107995239, 107995458, 107996466; pancreatic lipase-related protein 2: 108000260; patatin-like phospholipase domain-containing protein 2: bmm (107993792).
2. 1,2-Diacyl-sn-glycerol <=> 1-Acylglycerol. 1,2-Diacyl-sn-glycerol + H2O <=> 1-Acylglycerol + Fatty acid (R02687, EC 3.1.1.3). Catalysed by pancreatic triacylglycerol lipase: 107993516, 107995239, 107995458, 107996466; pancreatic lipase-related protein 2: 108000260; patatin-like phospholipase domain-containing protein 2: bmm.
3. 1-Acylglycerol <=> Glycerol. 1-Acylglycerol + H2O <=> Glycerol + Fatty acid (R01351, EC 3.1.1.23). Catalysed by abhydrolase domain-containing protein 16A: 107999320.

## UDP-Glc biosynthesis, Glc => UDP-Glc (module M00549, complete in this genome)
1. alpha-D-Glucose <=> alpha-D-Glucose 6-phosphate. Reaction R01786 (107999784, Hex-A), as in step 1 of module M00001.
2. alpha-D-Glucose 6-phosphate <=> D-Glucose 1-phosphate. D-Glucose 1-phosphate <=> alpha-D-Glucose 6-phosphate (R00959, EC 5.4.2.2). Catalysed by phosphoglucomutase: Pgm1 (107998035); phosphoglucomutase / phosphopentomutase: Pgm2a (108004276).
3. D-Glucose 1-phosphate <=> UDP-glucose. UTP + D-Glucose 1-phosphate <=> Diphosphate + UDP-glucose (R00289, EC 2.7.7.9). Catalysed by UTP--glucose-1-phosphate uridylyltransferase: UGP (107999989).

## Phosphatidylcholine (PC) biosynthesis, choline => PC (module M00090, complete in this genome)
1. Choline <=> Choline phosphate. ATP + Choline <=> ADP + Choline phosphate (R01021, EC 2.7.1.32). Catalysed by choline/ethanolamine kinase: 107993690.
2. Choline phosphate <=> CDP-choline. CTP + Choline phosphate <=> Diphosphate + CDP-choline (R01890, EC 2.7.7.15). Catalysed by choline-phosphate cytidylyltransferase: 108003277.
3. CDP-choline <=> Phosphatidylcholine. CDP-choline + 1,2-Diacyl-sn-glycerol <=> CMP + Phosphatidylcholine (R01321, EC 2.7.8.2). Catalysed by choline/ethanolamine phosphotransferase: bbc (107998006).

## Phosphatidylethanolamine (PE) biosynthesis, ethanolamine => PE (module M00092, complete in this genome)
1. Ethanolamine <=> Ethanolamine phosphate. ATP + Ethanolamine <=> ADP + Ethanolamine phosphate (R01468, EC 2.7.1.82). Catalysed by choline/ethanolamine kinase: 107993690.
2. Ethanolamine phosphate <=> CDP-ethanolamine. CTP + Ethanolamine phosphate <=> Diphosphate + CDP-ethanolamine (R02038, EC 2.7.7.14). Catalysed by ethanolamine-phosphate cytidylyltransferase: Pect (108003170).
3. CDP-ethanolamine <=> Phosphatidylethanolamine. CDP-ethanolamine + 1,2-Diacyl-sn-glycerol <=> CMP + Phosphatidylethanolamine (R02057, EC 2.7.8.1). Catalysed by ethanolaminephosphotransferase: 108003138; choline/ethanolamine phosphotransferase: bbc.

## Lipoic acid biosynthesis, animals and bacteria, octanoyl-ACP => dihydrolipoyl-H => dihydrolipoyl-E2 (module M00883, complete in this genome)
1. Octanoyl-[acp] <=> [Glycine cleavage system H]-N6-octanoyl-L-lysine. Octanoyl-[acp] + Glycine cleavage system H <=> [Glycine cleavage system H]-N6-octanoyl-L-lysine + Acyl-carrier protein (R12428, EC 2.3.1.181). Catalysed by lipoyl(octanoyl) transferase 2: Lipt2 (107994256).
2. [Glycine cleavage system H]-N6-octanoyl-L-lysine <=> Dihydrolipoylprotein. [Glycine cleavage system H]-N6-octanoyl-L-lysine + [Fe-S] cluster scaffold protein carrying a [4Fe-4S]2+ cluster + 2 S-Adenosyl-L-methionine + 2 Reduced [2Fe-2S] ferredoxin + 8 H+ <=> Dihydrolipoylprotein + [Fe-S] cluster scaffold protein + 2 Hydrogen sulfide + 4 Fe2+ + 2 L-Methionine + 2 5'-Deoxyadenosine + 2 Oxidized [2Fe-2S] ferredoxin (R12424, EC 2.8.1.8). Catalysed by lipoyl synthase: 108001984, Las (108002003).
3. Dihydrolipoylprotein <=> Enzyme N6-(dihydrolipoyl)lysine. Dihydrolipoylprotein + Lipoyl-carrier protein E2 <=> Glycine cleavage system H + Enzyme N6-(dihydrolipoyl)lysine (R12432, EC 2.3.1.204). Catalysed by lipoyltransferase 1: Lipt1 (107998207).

## GDP-Man biosynthesis, Man => GDP-Man (module M01015, complete in this genome)
1. D-Mannose <=> D-Mannose 6-phosphate. ATP + D-Mannose <=> ADP + D-Mannose 6-phosphate (R01326, EC 2.7.1.1). Catalysed by hexokinase: 107999784, Hex-A.
2. D-Mannose 6-phosphate <=> D-Mannose 1-phosphate (R01818, EC 5.4.2.8). Catalysed by phosphomannomutase: Pmm2 (108000126).
3. D-Mannose 1-phosphate <=> GDP-mannose. GTP + D-Mannose 1-phosphate <=> Diphosphate + GDP-mannose (R00885, EC 2.7.7.13). Catalysed by mannose-1-phosphate guanylyltransferase: Gmppb (107995800), Gmppa (107999206).

## Polyamine biosynthesis, arginine => ornithine => putrescine (module M00134, complete in this genome)
1. L-Arginine <=> L-Ornithine. L-Arginine + H2O <=> L-Ornithine + Urea (R00551, EC 3.5.3.1). Catalysed by arginase: arg (107999535).
2. L-Ornithine <=> Putrescine. L-Ornithine <=> Putrescine + CO2 (R00670, EC 4.1.1.17). Catalysed by ornithine decarboxylase: 107994826.

## Glutathione biosynthesis, glutamate => glutathione (module M00118, complete in this genome)
1. L-Glutamate <=> gamma-L-Glutamyl-L-cysteine. ATP + L-Glutamate + L-Cysteine <=> ADP + Orthophosphate + gamma-L-Glutamyl-L-cysteine (R00894, EC 6.3.2.2). Catalysed by glutamate---cysteine ligase catalytic subunit: Gclc (107993027); glutamate---cysteine ligase regulatory subunit: Gclm (107994827).
2. gamma-L-Glutamyl-L-cysteine <=> Glutathione. ATP + gamma-L-Glutamyl-L-cysteine + Glycine <=> ADP + Orthophosphate + Glutathione (R00497, EC 6.3.2.3). Catalysed by glutathione synthase: 107992846, 107994671.

## Sphingosine degradation (module M00100, complete in this genome)
1. Sphingosine <=> Sphingosine 1-phosphate. Sphingosine + ATP <=> Sphingosine 1-phosphate + ADP (R01926, EC 2.7.1.91). Catalysed by sphingosine kinase: Sk2 (107996875).
2. Sphingosine 1-phosphate <=> Ethanolamine phosphate. Sphingosine 1-phosphate <=> Ethanolamine phosphate + Hexadecenal (R06516, EC 4.1.2.27). Catalysed by sphinganine-1-phosphate aldolase: Sply (107997388).

## Glycogen degradation, glycogen => glucose-6P (module M00855, complete in this genome)
1. Starch <=> D-Glucose 1-phosphate. Starch + Orthophosphate <=> Amylose + D-Glucose 1-phosphate (R02111, EC 2.4.1.1). Catalysed by glycogen phosphorylase: Glyp (107993062); glycogen debranching enzyme: 107995527.
2. D-Glucose 1-phosphate <=> D-Glucose 6-phosphate (R08639, EC 5.4.2.2). Catalysed by phosphoglucomutase: Pgm1.

## GDP-L-Fuc biosynthesis, GDP-Man => GDP-L-Fuc (module M01016, complete in this genome)
1. GDP-mannose <=> GDP-4-dehydro-6-deoxy-D-mannose. GDP-mannose <=> GDP-4-dehydro-6-deoxy-D-mannose + H2O (R00888, EC 4.2.1.47). Catalysed by GDPmannose 4,6-dehydratase: Gmd (107999321).
2. GDP-4-dehydro-6-deoxy-D-mannose <=> GDP-L-fucose. GDP-L-fucose + NADP+ <=> GDP-4-dehydro-6-deoxy-D-mannose + NADPH + H+ (R05692, EC 1.1.1.271). Catalysed by GDP-L-fucose synthase: Gmer (107998354).

## N-glycan precursor biosynthesis (module M00055, partly present)
1. Dolichyl phosphate <=> N-Acetyl-D-glucosaminyldiphosphodolichol. UDP-N-acetyl-alpha-D-glucosamine + Dolichyl phosphate <=> UMP + N-Acetyl-D-glucosaminyldiphosphodolichol (R05969, EC 2.7.8.15). Catalysed by UDP-N-acetylglucosamine--dolichyl-phosphate N-acetylglucosaminephosphotransferase: Alg7 (107994131).
2. N-Acetyl-D-glucosaminyldiphosphodolichol <=> N,N'-Chitobiosyldiphosphodolichol. UDP-N-acetyl-D-glucosamine + N-Acetyl-D-glucosaminyldiphosphodolichol <=> UDP + N,N'-Chitobiosyldiphosphodolichol (R05970, EC 2.4.1.141). Catalysed by beta-1,4-N-acetylglucosaminyltransferase: Alg13 (107995225), 107995961.
3. N,N'-Chitobiosyldiphosphodolichol <=> (GlcNAc)2 (Man)1 (PP-Dol)1. GDP-D-mannose + N,N'-Chitobiosyldiphosphodolichol <=> GDP + G00003 (R05972, EC 2.4.1.142). Catalysed by beta-1,4-mannosyltransferase: 108000117.
4. (GlcNAc)2 (Man)1 (PP-Dol)1 <=> (GlcNAc)2 (Man)2 (PP-Dol)1. GDP-D-mannose + G00003 <=> GDP + G00004 (R05973, EC 2.4.1.132). Catalysed by alpha-1,3/alpha-1,6-mannosyltransferase: Alg2 (107993202).
5. (GlcNAc)2 (Man)2 (PP-Dol)1 <=> (GlcNAc)2 (Man)3 (PP-Dol)1. GDP-D-mannose + G00004 <=> GDP + G00005 (R06238, EC 2.4.1.257). Catalysed by alpha-1,3/alpha-1,6-mannosyltransferase: Alg2.
6. (GlcNAc)2 (Man)3 (PP-Dol)1 <=> (GlcNAc)2 (Man)4 (PP-Dol)1. G00005 + GDP-D-mannose <=> G10526 + GDP (R06127, EC 2.4.1.131). Catalysed by alpha-1,2-mannosyltransferase: Alg11 (108000497).
7. (GlcNAc)2 (Man)4 (PP-Dol)1 <=> (GlcNAc)2 (Man)5 (PP-Dol)1. G10526 + GDP-D-mannose <=> G00006 + GDP (R06128, EC 2.4.1.131). Catalysed by alpha-1,2-mannosyltransferase: Alg11.
8. (GlcNAc)2 (Man)5 (PP-Dol)1 <=> (GlcNAc)2 (Man)6 (PP-Dol)1. Dolichyl phosphate D-mannose + G00006 <=> Dolichyl phosphate + G10595 (R06258, EC 2.4.1.258). Catalysed by alpha-1,3-mannosyltransferase: Alg3 (107995893).
9. (GlcNAc)2 (Man)6 (PP-Dol)1 <=> (GlcNAc)2 (Man)7 (PP-Dol)1. Dolichyl phosphate D-mannose + G10595 <=> Dolichyl phosphate + G10596 (R06259, EC 2.4.1.259). Catalysed by alpha-1,2-mannosyltransferase: Alg9 (108003567).
10. (GlcNAc)2 (Man)7 (PP-Dol)1 <=> (GlcNAc)2 (Man)8 (PP-Dol)1. Dolichyl phosphate D-mannose + G10596 <=> Dolichyl phosphate + G10597 (R06260, EC 2.4.1.260). Catalysed by alpha-1,6-mannosyltransferase: Alg12 (108001285).
11. (GlcNAc)2 (Man)8 (PP-Dol)1 <=> (GlcNAc)2 (Man)9 (PP-Dol)1. Dolichyl phosphate D-mannose + G10597 <=> Dolichyl phosphate + G00007 (R06261, EC 2.4.1.261). Catalysed by alpha-1,2-mannosyltransferase: Alg9.
12. From the substrate of step 1: Dolichyl phosphate <=> Dolichyl beta-D-glucosyl phosphate. UDP-glucose + Dolichyl phosphate <=> UDP + Dolichyl beta-D-glucosyl phosphate (R01005, EC 2.4.1.117). Catalysed by dolichyl-phosphate beta-glucosyltransferase: wol (108002868).
13. Dolichyl beta-D-glucosyl phosphate + (GlcNAc)2 (Man)9 (PP-Dol)1 <=> (Glc)1 (GlcNAc)2 (Man)9 (PP-Dol)1. Dolichyl D-glucosyl phosphate + G00007 <=> Dolichyl phosphate + G10598 (R06262, EC 2.4.1.267). Catalysed by alpha-1,3-glucosyltransferase: 107992777.
14. (Glc)1 (GlcNAc)2 (Man)9 (PP-Dol)1 <=> (Glc)2 (GlcNAc)2 (Man)9 (PP-Dol)1. Dolichyl D-glucosyl phosphate + G10598 <=> Dolichyl phosphate + G10599 (R06263, EC 2.4.1.265). Catalysed by alpha-1,3-glucosyltransferase: 107997196.
15. (Glc)2 (GlcNAc)2 (Man)9 (PP-Dol)1 <=> (Glc)3 (GlcNAc)2 (Man)9 (PP-Dol)1. Dolichyl D-glucosyl phosphate + G10599 <=> Dolichyl phosphate + G00008 (R06264, EC 2.4.1.256). Catalysed by alpha-1,2-glucosyltransferase: Alg10 (107995976).

## Lysine degradation, lysine => saccharopine => acetoacetyl-CoA (module M00032, partly present)
1. L-Lysine <=> N6-(L-1,3-Dicarboxypropyl)-L-lysine. N6-(L-1,3-Dicarboxypropyl)-L-lysine + NADP+ + H2O <=> L-Lysine + 2-Oxoglutarate + NADPH + H+ (R00716, EC 1.5.1.8). Catalysed by alpha-aminoadipic semialdehyde synthase: LKRSDH (107993221).
2. N6-(L-1,3-Dicarboxypropyl)-L-lysine <=> L-2-Aminoadipate 6-semialdehyde. N6-(L-1,3-Dicarboxypropyl)-L-lysine + NAD+ + H2O <=> L-Glutamate + L-2-Aminoadipate 6-semialdehyde + NADH + H+ (R02313, EC 1.5.1.9). Catalysed by alpha-aminoadipic semialdehyde synthase: LKRSDH.
3. L-2-Aminoadipate 6-semialdehyde <=> L-2-Aminoadipate. L-2-Aminoadipate 6-semialdehyde + NAD+ + H2O <=> L-2-Aminoadipate + NADH + H+ (R03102, EC 1.2.1.31). Catalysed by aldehyde dehydrogenase family 7 member A1: Aldh7A1 (107999134). Alternatively: L-2-Aminoadipate 6-semialdehyde + NADP+ + H2O <=> L-2-Aminoadipate + NADPH + H+ (R03103, EC 1.2.1.31). Catalysed by aldehyde dehydrogenase family 7 member A1: Aldh7A1.
4. L-2-Aminoadipate <=> 2-Oxoadipate. L-2-Aminoadipate + 2-Oxoglutarate <=> 2-Oxoadipate + L-Glutamate (R01939, EC 2.6.1.39). Catalysed by kynurenine/2-aminoadipate aminotransferase: 108002171.
5. 2-Oxoadipate + Enzyme N6-(lipoyl)lysine => [Dihydrolipoyllysine-residue succinyltransferase] S-glutaryldihydrolipoyllysine. 2-Oxoadipate + Enzyme N6-(lipoyl)lysine <=> [Dihydrolipoyllysine-residue succinyltransferase] S-glutaryldihydrolipoyllysine + CO2 (R01940, EC 1.2.4.-). Catalysed by 2-oxoadipate dehydrogenase E1 component: 107993113. Alternatively: 2-Oxoadipate + Thiamin diphosphate <=> 4-Carboxy-1-hydroxybutyryl-ThPP + CO2 (R13166, EC 1.2.4.-). Catalysed by 2-oxoadipate dehydrogenase E1 component: 107993113. Then: 4-Carboxy-1-hydroxybutyryl-ThPP + Enzyme N6-(lipoyl)lysine <=> [Dihydrolipoyllysine-residue succinyltransferase] S-glutaryldihydrolipoyllysine + Thiamin diphosphate (R13167, EC 1.2.4.-). Catalysed by 2-oxoadipate dehydrogenase E1 component: 107993113.
6. [Dihydrolipoyllysine-residue succinyltransferase] S-glutaryldihydrolipoyllysine => Glutaryl-CoA. Glutaryl-CoA + Enzyme N6-(dihydrolipoyl)lysine <=> CoA + [Dihydrolipoyllysine-residue succinyltransferase] S-glutaryldihydrolipoyllysine (R02571, EC 2.3.1.61). Catalysed by 2-oxoglutarate dehydrogenase E2 component (dihydrolipoamide succinyltransferase): 108003960.
* Alternative to steps 5-6: 2-Oxoadipate <=> Glutaryl-CoA. 2-Oxoadipate + CoA + NAD+ <=> Glutaryl-CoA + CO2 + NADH + H+ (R01933, EC 1.2.1.-). Catalysed by dihydrolipoyl dehydrogenase: 107994798, 108000330; 2-oxoglutarate dehydrogenase E2 component (dihydrolipoamide succinyltransferase): 108003960; 2-oxoadipate dehydrogenase E1 component: 107993113.
7. New starting compound: Enzyme N6-(dihydrolipoyl)lysine <=> Enzyme N6-(lipoyl)lysine. Reaction R07618 (107994798, 108000330), as in step 6 of module M00009.
8. From the product of step 6: Glutaryl-CoA <=> Crotonoyl-CoA. Glutaryl-CoA + Electron-transferring flavoprotein <=> Crotonoyl-CoA + Reduced electron-transferring flavoprotein + CO2 (R02488, EC 1.3.8.6). Catalysed by glutaryl-CoA dehydrogenase: 107995931.
9. Crotonoyl-CoA <=> (S)-3-Hydroxybutanoyl-CoA. Reaction R03026 (Echs1, Mtpalpha), as in step 26 of module M00087.
10. (S)-3-Hydroxybutanoyl-CoA <=> Acetoacetyl-CoA. Reaction R01975. No gene is listed for this step.

## GPI-anchor biosynthesis, core oligosaccharide (module M00065, partly present)
1. 1-Phosphatidyl-D-myo-inositol <=> (GlcNAc)1 (Ino-P)1. UDP-N-acetyl-D-glucosamine + 1-Phosphatidyl-D-myo-inositol <=> UDP + G00143 (R05916, EC 2.4.1.198). Catalysed by phosphatidylinositol N-acetylglucosaminyltransferase subunit A: PIG-A (107996472); phosphatidylinositol N-acetylglucosaminyltransferase subunit C: PIG-C (107995930); phosphatidylinositol N-acetylglucosaminyltransferase subunit Q: PIG-Q (107998736); phosphatidylinositol N-acetylglucosaminyltransferase subunit P: PIG-P (107992401), 107998349.
